Caprolactam degradation in Escherichia coli (strain K12 / MC4100 / BW2952)
Subsystem of Path2Models BMID000000140983, a genome-scale metabolic model of Escherichia coli (strain K12 / MC4100 / BW2952). It holds 2 reactions and 5 genes.
The model assigns no subsystems; reactions are grouped by the KEGG pathway of their KEGG reaction, so a group may be only a fragment of its pathway. Arrows are two-way because the pipeline did not curate directions.

1. (3S)-3-hydroxyacyl-CoA hydro-lyase (MNXR60329_i), EC 4.2.1.17
   H2O + 2,3-didehydroadipoyl-CoA <=> 3-hydroxyadipyl-CoA  (intracellular)
   Genes: BWG_1222 or BWG_2113 or BWG_3522
   KEGG R06942

2. (S)-3-hydroxyacyl-CoA:NAD+ oxidoreductase (MNXR60328_i), EC 1.1.1.157, 1.1.1.35
   H(+) + NADH(2-) + 3-oxoadipyl-CoA(5-) <=> 3-hydroxyadipyl-CoA + NAD(+)  (intracellular)
   Genes: BWG_1224 or BWG_2113 or BWG_3522 or MetaCyc_GI18_1267_MONOMER
   KEGG R06941